AGORA2 Escherichia coli KTE197: Nucleotide salvage pathway
Organism: Escherichia coli KTE197
4 reactions and 6 genes.

- Adenine + 5-Phospho-alpha-D-ribose 1-diphosphate → AMP + Diphosphate in the cytosol. Adenine Phosphoribosyltransferase (EC 2.4.2.7, 2.4.2.8), encoded by A155_RS15845 or WP_000127356.1.
- Guanine + 5-Phospho-alpha-D-ribose 1-diphosphate → GMP + Diphosphate in the cytosol. Guanine Phosphoribosyltransferase (EC 2.4.2.22, 2.4.2.7, 2.4.2.8), encoded by A155_RS17680 or A155_RS16790.
- Hypoxanthine + 5-Phospho-alpha-D-ribose 1-diphosphate → IMP + Diphosphate in the cytosol. Hypoxanthine Phosphoribosyltransferase (Hypoxanthine) (EC 2.4.2.8), encoded by A155_RS17680.
- 5-Phospho-alpha-D-ribose 1-diphosphate + uracil → Diphosphate + UMP in the cytosol. uracil phosphoribosyltransferase (EC 2.4.2.9), encoded by (A155_RS06180 or WP_001295473.1) and unknown gene.

Genes: A155_RS15845, WP_000127356.1, A155_RS17680, A155_RS16790, A155_RS06180, WP_001295473.1